Cell wall biosynthesis in Escherichia coli P0304816 5
Subsystem of AGORA2 Escherichia coli P0304816 5, a genome-scale metabolic model of Escherichia coli P0304816 5, version 2.01. It holds 36 reactions and 23 genes.

- Ethanolamine → Acetaldehyde + Ammonium in the cytosol. Ethanolamine ammonia-lyase (EC 4.3.1.7), encoded by ECP03048165_RS15860 or ECP03048165_RS15855.
- Acetyl-CoA + D-Glucosamine 1-phosphate → N-Acetyl-D-glucosamine 1-phosphate + CoA + H+ in the cytosol. glucosamine-1-phosphate N-acetyltransferase (EC 2.3.1.157), encoded by 1116181.3.4408_5_4.peg.
- ATP + Ammonium + Undecaprenyl-diphospho-N-acetylmuramoyl-(N-acetylglucosamine)-L-alanyl-D-glutamyl-L-lysyl-D-alanyl-D-alanine → ADP + H+ + phosphate + Undecaprenyl-diphospho-N-acetylmuramoyl-(N-acetylglucosamine)-L-alanyl-D-glutaminyl-L-lysyl-D-alanyl-D-alanine in the cytosol. glutamine synthetase (uaaAgld) (EC 6.3.1.2), encoded by ECP03048165_RS23495.
- 3-hydroxyadipyl-CoA + NAD+ → 2 H+ + NADH + 3-Oxoadipyl-CoA in the cytosol. 3-hydroxybutyryl-CoA dehydrogenase (EC 1.1.1.157), no gene assigned.
- Glycerol 3-phosphate + fa6coa,Iso-C16:0 CoA Isohexadecanoyl-CoA ⇌ 1-hexadecanoyl-sn-glycerol 3-phosphate + CoA in the cytosol. Hexadecanoyl(palmitoyl)-glycerol-3-phosphate O-acyltransferase, encoded by ECP03048165_RS24435 or (ECP03048165_RS08285 and ECP03048165_RS19260).
- D-Glucosamine 1-phosphate ⇌ D-Glucosamine 6-phosphate in the cytosol. phosphoglucosamine mutase (EC 5.4.2.10), encoded by 1116181.3.3865_3.peg.
- Glycerol 3-phosphate + Stearoyl-CoA (n-C18:0CoA) → 1-octadecanoyl-sn-glycerol 3-phosphate + CoA in the cytosol. Stearoyl-glycerol-3-phosphate O-acyltransferase, encoded by ECP03048165_RS24435 or (ECP03048165_RS19260 and ECP03048165_RS08285).
- Glycerol 3-phosphate + Tetradecanoyl-CoA (n-C14:0CoA) ⇌ 1-tetradecanoyl-sn-glycerol 3-phosphate + CoA in the cytosol. Tetradecanoyl-CoA(myristoyl)-glycerol-3-phosphate O-acyltransferase, encoded by ECP03048165_RS24435 or (ECP03048165_RS19260 and ECP03048165_RS08285).
- dTDP-4-dehydro-6-deoxy-alpha-D-glucose(2-) + L-glutamate → 2-Oxoglutarate + dTDP-4-amino-4,6-dideoxy-D-galactose in the cytosol. dTDP-4-amino-4,6-dideoxy-D-glucose transaminase (EC 2.6.1.59), encoded by ECP03048165_RS23070.
- Acetyl-CoA + dTDP-4-amino-4,6-dideoxy-D-galactose → CoA + dTDP-4-acetamido-4,6-dideoxy-D-galactose + H+ in the cytosol. dTDP-4-amino-4,6-dideoxy-D-glucose acetyltransferase (EC 2.3.1.210), encoded by ECP03048165_RS23065.
- dTDP-4-dehydro-6-deoxy-alpha-D-glucose(2-) → dTDP-4-dehydro-6-deoxy-L-mannose(2-) in the cytosol. DTDP-4-Dehydrorhamnose 3, 5-Epimerase (EC 5.1.3.13), encoded by ECP03048165_RS13520.
- Myristoyllipoteichoic acid (n=24), linked, unsubstituted + 24 UDP-N-acetyl-alpha-D-glucosamine(2-) ⇌ 24 H+ + Myristoyllipoteichoic acid (n=24), linked, N-acetyl-D-glucosamine + 24 UDP in the cytosol. myristoyl-lipoteichoic acid synthesis (n=24), linked, N-acetylglucosamine substituted (EC 2.7.8.-), encoded by ECP03048165_RS23035.
- Palmitoyllipoteichoic acid (n=24), linked, unsubstituted + 24 UDP-N-acetyl-alpha-D-glucosamine(2-) ⇌ 24 H+ + Palmitoyllipoteichoic acid (n=24), linked, N-acetyl-D-glucosamine + 24 UDP in the cytosol. palmitoyl-lipoteichoic acid synthesis (n=24), linked, N-acetylglucosamine substituted (EC 2.7.8.-), encoded by ECP03048165_RS23035.
- Stearoyllipoteichoic acid (n=24), linked, unsubstituted + 24 UDP-N-acetyl-alpha-D-glucosamine(2-) ⇌ 24 H+ + Stearoyllipoteichoic acid (n=24), linked, N-acetyl-D-glucosamine + 24 UDP in the cytosol. stearoyl-lipoteichoic acid synthesis (n=24), linked, N-acetylglucosamine substituted (EC 2.7.8.-), encoded by ECP03048165_RS23035.
- Anteisopentadecanoyllipoteichoic acid (n=24), linked, unsubstituted + 24 UDP-N-acetyl-alpha-D-glucosamine(2-) ⇌ Anteisopentadecanoyllipoteichoic acid (n=24), linked, N-acetyl-D-glucosamine + 24 H+ + 24 UDP in the cytosol. anteisopentadecanoyl-lipoteichoic acid synthesis (n=24), linked, N-acetylglucosamine substituted (EC 2.7.8.-), encoded by ECP03048165_RS23035.
- Anteisoheptadecanoyllipoteichoic acid (n=24), linked, unsubstituted + 24 UDP-N-acetyl-alpha-D-glucosamine(2-) ⇌ Anteisoheptadecanoyllipoteichoic acid (n=24), linked, N-acetyl-D-glucosamine + 24 H+ + 24 UDP in the cytosol. anteisoheptadecanoyl-lipoteichoic acid synthesis (n=24), linked, N-acetylglucosamine substituted (EC 2.7.8.-), encoded by ECP03048165_RS23035.
- Isotetradecanoyllipoteichoic acid (n=24), linked, unsubstituted + 24 UDP-N-acetyl-alpha-D-glucosamine(2-) ⇌ 24 H+ + Isotetradecanoyllipoteichoic acid (n=24), linked, N-acetyl-D-glucosamine + 24 UDP in the cytosol. isotetradecanoyl-lipoteichoic acid synthesis (n=24), linked, N-acetylglucosamine substituted (EC 2.7.8.-), encoded by ECP03048165_RS23035.
- Isopentadecanoyllipoteichoic acid (n=24), linked, unsubstituted + 24 UDP-N-acetyl-alpha-D-glucosamine(2-) ⇌ 24 H+ + Isopentadecanoyllipoteichoic acid (n=24), linked, N-acetyl-D-glucosamine + 24 UDP in the cytosol. isopentadecanoyl-lipoteichoic acid synthesis (n=24), linked, N-acetylglucosamine substituted (EC 2.7.8.-), encoded by ECP03048165_RS23035.
- Isohexadecanoyllipoteichoic acid (n=24), linked, unsubstituted + 24 UDP-N-acetyl-alpha-D-glucosamine(2-) ⇌ 24 H+ + Isohexadecanoyllipoteichoic acid (n=24), linked, N-acetyl-D-glucosamine + 24 UDP in the cytosol. isohexadecanoyl-lipoteichoic acid synthesis (n=24), linked, N-acetylglucosamine substituted (EC 2.7.8.-), encoded by ECP03048165_RS23035.
- Isoheptadecanoyllipoteichoic acid (n=24), linked, unsubstituted + 24 UDP-N-acetyl-alpha-D-glucosamine(2-) ⇌ 24 H+ + Isoheptadecanoyllipoteichoic acid (n=24), linked, N-acetyl-D-glucosamine + 24 UDP in the cytosol. isoheptadecanoyl-lipoteichoic acid synthesis (n=24), linked, N-acetylglucosamine substituted (EC 2.7.8.-), encoded by ECP03048165_RS23035.
- H+ + NADPH + UDP-N-acetyl-3-O-(1-carboxyvinyl)-D-glucosamine → NADP+ + UDP-N-acetylmuramate in the cytosol. UDP-N-acetylenolpyruvoylglucosamine reductase (EC 1.1.1.158), encoded by ECP03048165_RS20390.
- L-alanine + ATP + UDP-N-acetylmuramate → ADP + H+ + phosphate + UDP-N-acetylmuramoyl-L-alanine in the cytosol. UDP-N-acetylmuramoyl-L-alanine synthetase (EC 6.3.2.8), encoded by ECP03048165_RS02560.
- ATP + D-Glutamate + UDP-N-acetylmuramoyl-L-alanine → ADP + H+ + phosphate + UDP-N-acetylmuramoyl-L-alanyl-D-glutamate in the cytosol. UDP-N-acetylmuramoyl-L-alanyl-D-glutamate synthetase (EC 6.3.2.9), encoded by ECP03048165_RS02545.
- meso-2,6-Diaminoheptanedioate + ATP + UDP-N-acetylmuramoyl-L-alanyl-D-glutamate → ADP + H+ + phosphate + UDP-N-acetylmuramoyl-L-alanyl-D-gamma-glutamyl-meso-2,6-diaminopimelate in the cytosol. UDP-N-acetylmuramoyl-L-alanyl-D-glutamyl-meso-2,6-diaminopimelate synthetase (EC 6.3.2.13), encoded by ECP03048165_RS02530.
- D-Alanyl-D-alanine + ATP + UDP-N-acetylmuramoyl-L-alanyl-D-gamma-glutamyl-meso-2,6-diaminopimelate → ADP + H+ + phosphate + UDP-N-acetylmuramoyl-L-alanyl-D-glutamyl-meso-2,6-diaminopimeloyl-D-alanyl-D-alanine in the cytosol. UDP-N-acetylmuramoyl-L-alanyl-D-glutamyl-meso-2,6-diaminopimeloyl-D-alanyl-D-alanine synthetase (EC 6.3.2.15), no gene assigned.
- Undecaprenyl phosphate + UDP-N-acetylmuramoyl-L-alanyl-D-glutamyl-meso-2,6-diaminopimeloyl-D-alanyl-D-alanine → Undecaprenyl-diphospho-N-acetylmuramoyl-L-alanyl-D-glutamyl-meso-2,6-diaminopimeloyl-D-alanyl-D-alanine + UMP in the cytosol. phospho-N-acetylmuramoyl-pentapeptide-transferase (meso-2,6-diaminopimelate) (EC 2.7.8.13), encoded by ECP03048165_RS02540.
- UDP-N-acetyl-alpha-D-glucosamine(2-) + Undecaprenyl-diphospho-N-acetylmuramoyl-L-alanyl-D-glutamyl-meso-2,6-diaminopimeloyl-D-alanyl-D-alanine → H+ + Undecaprenyl-diphospho-N-acetylmuramoyl-(N-acetylglucosamine)-L-ala-D-glu-meso-2,6-diaminopimeloyl-D-ala-D-ala + UDP in the cytosol. UDP-N-acetylglucosamine-N-acetylmuramyl-(pentapeptide)pyrophosphoryl-undecaprenol N-acetylglucosamine transferase (EC 2.4.1.227), encoded by ECP03048165_RS02555.
- ATP + Ammonium + Undecaprenyl-diphospho-N-acetylmuramoyl-(N-acetylglucosamine)-L-ala-D-glu-meso-2,6-diaminopimeloyl-D-ala-D-ala → ADP + H+ + phosphate + Undecaprenyl-diphospho-N-acetylmuramoyl-(N-acetylglucosamine)-L-alanyl-D-glutaminyl-meso-2,6-diaminopimeloyl-D-alanyl-D-alanine in the cytosol. glutamine synthetase (uaagmda) (EC 6.3.1.2), encoded by ECP03048165_RS23495.
- Peptidoglycan polymer (n-1 subunits) + H+ + Undecaprenyl-diphospho-N-acetylmuramoyl-(N-acetylglucosamine)-L-ala-D-glu-meso-2,6-diaminopimeloyl-D-ala-D-ala → Peptidoglycan polymer (n subunits) + CO2 + Undecaprenyl diphosphate in the cytosol. Peptidoglycan subunit synthesis, encoded by ECP03048165_RS20720 or ECP03048165_RS02855.
- H2O + Undecaprenyl diphosphate → H+ + phosphate + Undecaprenyl phosphate in the cytosol. undecaprenyl-diphosphatase (EC 3.6.1.27), encoded by ECP03048165_RS19250.
- UDP-N-acetyl-alpha-D-glucosamine(2-) + Undecaprenyl phosphate → UMP + Undecaprenyl diphospho N-acetyl-glucosamine in the cytosol. UDP-N-acetylglucosamine:undecaprenylphosphate N-acetylglucosamine -1-phosphate transferase (EC 2.7.8.33), encoded by ECP03048165_RS23035.
- UDP-N-acetylmuramoyl-L-alanyl-gamma-D-glutamyl-L-lysyl-D-alanyl-D-alanine + Undecaprenyl phosphate → Undecaprenyl-diphospho-N-acetylmuramoyl-L-alanyl-gamma-D-glutamyl-L-lysyl-D-alanyl-D-alanine + UMP in the cytosol. phospho-N-acetylmuramoyl-pentapeptide-transferase (gamma-glutamate) (EC 2.7.8.13), encoded by ECP03048165_RS02540.
- Undecaprenyl-diphospho-N-acetylmuramoyl-L-alanyl-gamma-D-glutamyl-L-lysyl-D-alanyl-D-alanine + UDP-N-acetyl-alpha-D-glucosamine(2-) → H+ + Undecaprenyl-diphospho-N-acetylmuramoyl-(N-acetylglucosamine)-L-alanyl-gamma-D-glutamyl-L-lysyl-D-alanyl-D-alanine + UDP in the cytosol. UDP-N-acetylglucosamine-N-acetylmuramyl-(pentapeptide)pyrophosphoryl-undecaprenol N-acetylglucosamine transferase (EC 2.4.1.227), encoded by ECP03048165_RS02555.
- ATP + Ammonium + Undecaprenyl-diphospho-N-acetylmuramoyl-(N-acetylglucosamine)-L-alanyl-gamma-D-glutamyl-L-lysyl-D-alanyl-D-alanine → ADP + H+ + phosphate + Undecaprenyl-diphospho-N-acetylmuramoyl-(N-acetylglucosamine)-L-alanyl-D-isoglutaminyl-L-lysyl-D-alanyl-D-alanine in the cytosol. glutamine synthetase (uaaGgla) (EC 6.3.1.2), encoded by ECP03048165_RS23495.
- Farnesyl diphosphate + 8 Isopentenyl diphosphate → 8 Diphosphate + Undecaprenyl diphosphate in the cytosol. Undecaprenyl diphosphate synthase (EC 2.5.1.31), encoded by ECP03048165_RS02970.
- 2-Octaprenyl-6-methoxy-1,4-benzoquinone + S-Adenosyl-L-methionine → 2-Octaprenyl-3-methyl-6-methoxy-1,4-benzoquinone + S-Adenosyl-L-homocysteine + H+ in the cytosol. URFGTT (EC 2.1.1.-), encoded by 1116181.3.4552_13.peg.

Genes: ECP03048165_RS23035, ECP03048165_RS15860, ECP03048165_RS15855, 1116181.3.4408_5_4.peg, ECP03048165_RS23495, ECP03048165_RS24435, ECP03048165_RS08285, ECP03048165_RS19260, ECP03048165_RS02540, ECP03048165_RS20720, ECP03048165_RS02855, 1116181.3.3865_3.peg, ECP03048165_RS23065, ECP03048165_RS23070, ECP03048165_RS13520, ECP03048165_RS02530, ECP03048165_RS02555, ECP03048165_RS02545, ECP03048165_RS02560, ECP03048165_RS20390, ECP03048165_RS19250, ECP03048165_RS02970, 1116181.3.4552_13.peg